One subsystem of bin42.mdl (vicru93/Community-scale-metabolic-modelling-in-AD), a genome-scale metabolic model of an organism or community that the file does not name: 13 reactions and 13 genes.
The model file names no subsystems; reactions are grouped by the subsystem or pathway that their identifiers have in BiGG, VMH, KEGG or MetaCyc, so a group may be only a fragment of its pathway.

1. rxn03397_c0, EC 2.1.1.201
   S-Adenosyl-L-methionine + 2-Octaprenyl-6-methoxy-1,4-benzoquinone → S-Adenosyl-homocysteine + H+ + 2-Octaprenyl-3-methyl-6-methoxy-1,4-benzoquinone  (cytosol)
   Genes: bin42.fa_assembly.RAST.CDS.243 and bin42.fa_assembly.RAST.CDS.243_mRNA

2. L-Tyrosine:2-oxoglutarate aminotransferase, EC 2.6.1.5, 2.6.1.57, 2.6.1.1, 2.6.1.9
   2-Oxoglutarate + L-Tyrosine ⇌ L-Glutamate + p-hydroxyphenylpyruvate  (cytosol)
   Genes: (bin42.fa_assembly.RAST.CDS.526_mRNA and bin42.fa_assembly.RAST.CDS.2531_mRNA and bin42.fa_assembly.RAST.CDS.18 and bin42.fa_assembly.RAST.CDS.2531 and bin42.fa_assembly.RAST.CDS.1533_mRNA and bin42.fa_assembly.RAST.CDS.526 and bin42.fa_assembly.RAST.CDS.1533) or bin42.fa_assembly.RAST.CDS.18 or (bin42.fa_assembly.RAST.CDS.12_mRNA and bin42.fa_assembly.RAST.CDS.12)

3. S-adenosyl-L-methionine:3-[(1-carboxyvinyl)-oxy]benzoate adenosyltransferase (bicarbonate-hydrolysing, 6-amino-6-deoxyfutalosine-forming), EC 2.5.1.120
   H2O + S-Adenosyl-L-methionine + 3-[(1-Carboxyethenyl)oxy]benzoic acid → L-Methionine + H+ + H2CO3 + 3-{3-[(2R,3S,4R,5R)-5-(6-amino-9H-purin-9-yl)-3,4-dihydroxytetrahydrofuran-2-yl]propanoyl}benzoate  (cytosol)
   Genes: bin42.fa_assembly.RAST.CDS.683_mRNA and bin42.fa_assembly.RAST.CDS.683

4. chorismate pyruvate-lyase (4-hydroxybenzoate-forming), EC 4.1.3.40
   Chorismate → 4-Hydroxybenzoate + Pyruvate  (cytosol)

5. all-trans-octaprenyl-diphosphate:4-hydroxybenzoate 3-octaprenyltransferase, EC 2.5.1.39, 2.5.1.-
   4-Hydroxybenzoate + Farnesylfarnesylgeraniol → 3-Octaprenyl-4-hydroxybenzoate + PPi + H+  (cytosol)

6. 3-octaprenyl-4-hydroxybenzoate carboxy-lyase, EC 4.1.1.-
   H+ + 3-Octaprenyl-4-hydroxybenzoate → CO2 + 2-Octaprenylphenol  (cytosol)

7. Chorismate hydroxymutase, EC 5.4.99.6, 5.4.4.2
   Chorismate → Isochorismate  (cytosol)

8. 2-succinyl-5-enolpyruvyl-6-hydroxy-3-cyclohexene-1-carboxylate synthase, EC 2.2.1.9
   2-Oxoglutarate + H+ + Isochorismate → CO2 + 2-Succinyl-5-enolpyruvyl-6-hydroxy-3-cyclohexene-1-carboxylate  (cytosol)

9. 2-succinyl-6-hydroxy-2,4-cyclohexadiene-1-carboxylate synthase, EC 4.2.99.20
   2-Succinyl-5-enolpyruvyl-6-hydroxy-3-cyclohexene-1-carboxylate → SHCHC + Pyruvate  (cytosol)

10. (1R,6R)-6-hydroxy-2-succinylcyclohexa-2,4-diene-1-carboxylate hydrolyase (2-succinylbenzoate-forming), EC 4.2.1.113
   SHCHC → H2O + Succinylbenzoate  (cytosol)

11. O-Succinylbenzoate:CoA ligase (AMP-forming), EC 6.2.1.26
   Succinylbenzoate + ATP + CoA → PPi + AMP + H+ + Succinylbenzoyl-CoA  (cytosol)

12. O-Succinylbenzoyl-CoA 1,4-dihydroxy-2-naphthoate-lyase, EC 4.1.3.36
   Succinylbenzoyl-CoA → CoA + 1-4-Dihydroxy-2-naphthoate  (cytosol)

13. S-adenosyl-L-methionine:3-(all-trans-octaprenyl)benzene-1,2-diol 2-O-methyltransferase, EC 2.1.1.222
   S-Adenosyl-L-methionine + 2-Octaprenyl-6-hydroxyphenol → S-Adenosyl-homocysteine + H+ + 2-Octaprenyl-6-methoxyphenol  (cytosol)

Genes: bin42.fa_assembly.RAST.CDS.243, bin42.fa_assembly.RAST.CDS.243_mRNA, bin42.fa_assembly.RAST.CDS.526_mRNA, bin42.fa_assembly.RAST.CDS.2531_mRNA, bin42.fa_assembly.RAST.CDS.18, bin42.fa_assembly.RAST.CDS.2531, bin42.fa_assembly.RAST.CDS.1533_mRNA, bin42.fa_assembly.RAST.CDS.526, bin42.fa_assembly.RAST.CDS.1533, bin42.fa_assembly.RAST.CDS.12_mRNA, bin42.fa_assembly.RAST.CDS.12, bin42.fa_assembly.RAST.CDS.683_mRNA, bin42.fa_assembly.RAST.CDS.683

Subsystem: Ubiquinone and other terpenoid-quinone biosynthesis